1D-myo-inositol hexakisphosphate biosynthesis IV (Dictyostelium) in Ectocarpus
Subsystem of 16bestgem Ectocarpus sp6 SP, a genome-scale metabolic model of Ectocarpus. It holds 4 reactions and 8 genes.

1. 1D-myo-inositol-3-phosphate lyase (isomerizing)
   D-glucopyranose 6-phosphate → 1D-myo-inositol 3-monophosphate  (cytosol)
   Genes: (Ecto_sp6_S_contig54_13924_1) or (Ecto_sp6_S_contig16_4390_1)

2. RXN-10984
   D-myo-inositol (3,4,6)-trisphosphate + ATP → D-myo-inositol (1,3,4,6)-tetrakisphosphate + ADP + H+  (cytosol)
   Genes: (Ecto_sp6_S_contig6_14647_1) or (Ecto_sp6_S_contig54_14029_1) or (Ecto_sp6_S_contig5_13334_1)

3. ATP:1D-myo-inositol-1,3,4,6-tetrakisphosphate 5-phosphotransferase
   D-myo-inositol (1,3,4,6)-tetrakisphosphate + ATP → H+ + D-myo-inositol 1,3,4,5,6-pentakisphosphate + ADP  (cytosol)
   Genes: Ecto_sp6_S_contig21_6476_1

4. ATP:1D-myo-inositol 1,3,4,5,6-pentakisphosphate 2-phosphotransferase
   ATP + D-myo-inositol 1,3,4,5,6-pentakisphosphate → ADP + phytate + H+  (cytosol)
   Genes: (Ecto_sp6_S_contig44_12350_1) or (Ecto_sp6_S_contig53_13863_1)

Genes: Ecto_sp6_S_contig21_6476_1, Ecto_sp6_S_contig54_13924_1, Ecto_sp6_S_contig16_4390_1, Ecto_sp6_S_contig6_14647_1, Ecto_sp6_S_contig54_14029_1, Ecto_sp6_S_contig5_13334_1, Ecto_sp6_S_contig44_12350_1, Ecto_sp6_S_contig53_13863_1